One subsystem of 28129.57 (emmamglass/ProbioticsAndWomensHealth), a genome-scale metabolic model of Prevotella denticola: 11 reactions and 18 genes.
The model file names no subsystems; reactions are grouped by the subsystem or pathway that their identifiers have in BiGG, VMH, KEGG or MetaCyc, so a group may be only a fragment of its pathway.
Gene identifiers with a prefix, such as tpz:Tph_c25420, appear to be sequence matches in KEGG and can belong to other species.

- L-Argininosuccinate <-> L-Arginine + Fumarate in the cytosol. 2-(Nomega-L-arginino)succinate arginine-lyase (fumarate-forming) (EC 4.3.2.1), encoded by tpz:Tph_c25420.
- L-Aspartate <-> NH3 + Fumarate in the cytosol. L-Aspartate ammonia-lyase (EC 3.5.1.38, 4.3.1.1), encoded by pdn:HMPREF9137_0739.
- H2O + L-Glutamine -> NH3 + L-Glutamate in the cytosol. GLUN (EC 3.5.1.2, 3.5.1.38, 6.3.5.4), encoded by pdn:HMPREF9137_1362 or haxi:HAALTHF_04080n or pdn:HMPREF9137_1361.
- H2O + NADP + L-Glutamate <-> NADPH + NH3 + 2-Oxoglutarate + H+ in the cytosol. Glutamate Dehydrogenase 2 (EC 1.4.1.3, 1.4.1.4), encoded by pdn:HMPREF9137_1402 or pdn:HMPREF9137_2199 or pdn:HMPREF9137_0111 or mbj:KQ51_01037.
- 2-Oxoglutarate + L-Aspartate <-> L-Glutamate + Oxaloacetate in the cytosol. 2-oxoglutarate-glutamate aminotransferase (EC 2.6.1.1), encoded by pdn:HMPREF9137_1979 or pdn:HMPREF9137_2312.
- L-Glutamine + D-fructose-6-phosphate <-> L-Glutamate + D-Glucosamine phosphate in the cytosol. Glucosamine--Fructose-6-Phosphate Aminotransferase (Isomerizing) (EC 2.6.1.16), encoded by pdn:HMPREF9137_1359.
- ATP + NH3 + L-Glutamate -> ADP + Phosphate + L-Glutamine + H+ in the cytosol. Glutamate-Ammonia Ligase (EC 6.3.1.2), encoded by pdn:HMPREF9137_0797 or pdn:HMPREF9137_1467.
- NADP + 2 L-Glutamate <-> NADPH + 2-Oxoglutarate + L-Glutamine + H+ in the cytosol. GOGAT (EC 1.4.1.13), encoded by pdn:HMPREF9137_0111.
- L-Asparagine + H2O -> L-Aspartate + NH3 in the cytosol. ASNN (EC 3.5.1.1, 3.5.1.38), encoded by pdn:HMPREF9137_2433 or poc:NCTC13071_00707.
- ATP + NH3 + L-Aspartate -> PPi + AMP + 2 H+ + L-Asparagine in the cytosol. L-Aspartate:ammonia ligase (AMP-forming) (EC 6.3.1.1, 6.3.5.4), encoded by pdn:HMPREF9137_1566.
- H2O + O2 + L-Aspartate -> NH3 + H2O2 + Oxaloacetate in the cytosol. L-ASPARTATE-OXIDASE-RXN (EC 1.4.3.16, 1.4.3.2), encoded by pdn:HMPREF9137_0204.

Subsystem: Alanine, aspartate and glutamate metabolism